P3_C8 (Mvgnu/glyclact): Transport, Outer Membrane Porin
Organism: an organism or community that the file does not name
124 reactions and 3 genes.
The model file names no subsystems; reactions are grouped by the subsystem or pathway that their identifiers have in BiGG, VMH, KEGG or MetaCyc, so a group may be only a fragment of its pathway.

1. 4-hydroxy-benzyl alcohol transport via diffusion (extracellular to periplasm)
   4-Hydroxy-benzyl alcohol [extracellular space] <-> 4-Hydroxy-benzyl alcohol [periplasm]
   Genes: BCBOFKEN_04650
   MetaNetX MNXR95007

2. Acetate transport via diffusion (extracellular to periplasm)
   Acetate [extracellular space] <-> Acetate [periplasm]
   Genes: BCBOFKEN_04650
   Rhea 27814, 27815; MetaNetX MNXR95431

3. Butanesulfonate transport via diffusion (extracellular to periplasm)
   Butanesulfonate [extracellular space] <-> Butanesulfonate [periplasm]
   Genes: BCBOFKEN_04650
   MetaNetX MNXR96351

4. Butyrate transport via diffusion (extracellular to periplasm)
   Butyrate (n-C4:0) [extracellular space] <-> Butyrate (n-C4:0) [periplasm]
   Genes: BCBOFKEN_04650
   MetaNetX MNXR96352

5. Calcium (Ca+2) transport via diffusion (extracellular to periplasm), EC 3.6.3.8
   Calcium [extracellular space] <-> Calcium [periplasm]
   Genes: BCBOFKEN_04650
   Rhea 29671, 29672; MetaNetX MNXR96436

6. Cadmium (Cd+2) transport via diffusion (extracellular to periplasm)
   Cadmium [extracellular space] <-> Cadmium [periplasm]
   Genes: BCBOFKEN_04650
   Rhea 28707, 28708; MetaNetX MNXR96499

7. Chloride (Cl-1) transport via diffusion (extracellular to periplasm)
   Chloride [extracellular space] <-> Chloride [periplasm]
   Genes: BCBOFKEN_04650
   Rhea 29823, 29824; MetaNetX MNXR96797

8. CO2 transport via diffusion (extracellular to periplasm)
   CO2 [extracellular space] <-> CO2 [periplasm]
   Genes: BCBOFKEN_04650 (can also be spontaneous)
   MetaNetX MNXR96810

9. Cobalt (Co+2) transport via diffusion (extracellular to periplasm)
   Co2+ [extracellular space] <-> Co2+ [periplasm]
   Genes: BCBOFKEN_04650
   Rhea 28578, 28579; MetaNetX MNXR96821

10. Copper (Cu+2) transport via diffusion (extracellular to periplasm)
   Copper [extracellular space] <-> Copper [periplasm]
   Genes: BCBOFKEN_04650
   Rhea 28703, 28704; MetaNetX MNXR96951

11. Copper (Cu+1) transport via diffusion (extracellular to periplasm)
   Cu+ [extracellular space] <-> Cu+ [periplasm]
   Genes: BCBOFKEN_04650
   MetaNetX MNXR96954

12. Ethanesulfonate transport via diffusion (extracellular to periplasm)
   Ethanesulfonate [extracellular space] <-> Ethanesulfonate [periplasm]
   Genes: BCBOFKEN_04650
   MetaNetX MNXR97978

13. Ethanol transport via diffusion (extracellular to periplasm)
   Ethanol [extracellular space] <-> Ethanol [periplasm]
   Genes: BCBOFKEN_04650
   Rhea 35267, 35268; MetaNetX MNXR97980

14. Iron (II) transport via diffusion (extracellular to periplasm)
   Fe2+ [extracellular space] <-> Fe2+ [periplasm]
   Genes: BCBOFKEN_00072 or BCBOFKEN_04650
   Rhea 28486, 28487; MetaNetX MNXR99505

15. Iron (III) transport via diffusion (extracellular to periplasm)
   Iron (Fe3+) [extracellular space] <-> Iron (Fe3+) [periplasm]
   Genes: BCBOFKEN_04650
   Rhea 34971, 34972; MetaNetX MNXR99522

16. Formate transport via diffusion (extracellular to periplasm)
   Formate [extracellular space] <-> Formate [periplasm]
   Genes: BCBOFKEN_04650
   Rhea 29679, 29680; MetaNetX MNXR99620

17. D-galacturonate transport via diffusion (extracellular to periplasm)
   D-Galacturonate [extracellular space] <-> D-Galacturonate [periplasm]
   Genes: BCBOFKEN_04650
   MetaNetX MNXR100021

18. D-glucuronat transport via diffusion (extracellular to periplasm)
   D-Glucuronate [extracellular space] <-> D-Glucuronate [periplasm]
   Genes: BCBOFKEN_04650
   MetaNetX MNXR100235

19. Glycerol transport via diffusion (extracellular to periplasm)
   Glycerol [extracellular space] <-> Glycerol [periplasm]
   Genes: BCBOFKEN_04650
   Rhea 29675, 29676; MetaNetX MNXR100343

20. H2O transport via diffusion (extracellular to periplasm)
   H2O [extracellular space] <-> H2O [periplasm]
   Genes: BCBOFKEN_04650 (can also be spontaneous)
   Rhea 29667, 29668; MetaNetX MNXR98641

21. Hydrogen transport via diffusion (extracellular to periplasm)
   Hydrogen [extracellular space] <-> Hydrogen [periplasm]
   Genes: BCBOFKEN_04650
   MetaNetX MNXR100495

22. Hypoxanthine transport via diffusion (extracellular to periplasm)
   Hypoxanthine [extracellular space] <-> Hypoxanthine [periplasm]
   Genes: BCBOFKEN_04650
   MetaNetX MNXR100749

23. Proton transport via diffusion (extracellular to periplasm)
   H+ [extracellular space] <-> H+ [periplasm]
   Genes: BCBOFKEN_04650
   Rhea 34979, 34980; MetaNetX MNXR100765

24. L-isoleucine transport via diffusion (extracellular to periplasm)
   L-Isoleucine [extracellular space] <-> L-Isoleucine [periplasm]
   Genes: BCBOFKEN_04650
   MetaNetX MNXR100824

25. Isethionate transport via diffusion (extracellular to periplasm)
   Isethionic acid [extracellular space] <-> Isethionic acid [periplasm]
   Genes: BCBOFKEN_04650
   MetaNetX MNXR100881

26. Potassium transport via diffusion (extracellular to periplasm)
   Potassium [extracellular space] <-> Potassium [periplasm]
   Genes: BCBOFKEN_04650
   Rhea 29463, 29464; MetaNetX MNXR100950

27. L-leucine transport via diffusion (extracellular to periplasm)
   L-Leucine [extracellular space] <-> L-Leucine [periplasm]
   Genes: BCBOFKEN_04650
   MetaNetX MNXR101057

28. L-lysine transport via diffusion (extracellular to periplasm)
   L-Lysine [extracellular space] <-> L-Lysine [periplasm]
   Genes: BCBOFKEN_04650
   MetaNetX MNXR101269

29. Methanol transport via diffusion (extracellular to periplasm)
   Methanol [extracellular space] <-> Methanol [periplasm]
   Genes: BCBOFKEN_04650 (can also be spontaneous)
   Rhea 34871, 34872; MetaNetX MNXR101464

30. Magnesium (Mg+2) transport via diffusion (extracellular to periplasm)
   Magnesium [extracellular space] <-> Magnesium [periplasm]
   Genes: BCBOFKEN_04650
   Rhea 29827, 29828; MetaNetX MNXR101507

31. Manganese (Mn+2) transport via diffusion (extracellular to periplasm)
   Manganese [extracellular space] <-> Manganese [periplasm]
   Genes: BCBOFKEN_04650
   Rhea 28699, 28700; MetaNetX MNXR101670

32. Molybdate transport via diffusion (extracellular to periplasm)
   Molybdate [extracellular space] <-> Molybdate [periplasm]
   Genes: BCBOFKEN_04650
   Rhea 34907, 34908; MetaNetX MNXR101690

33. Methanesulfonate transport via diffusion (extracellular to periplasm)
   Methanesulfonate [extracellular space] <-> Methanesulfonate [periplasm]
   Genes: BCBOFKEN_04650
   MetaNetX MNXR101742

34. Sodium transport via diffusion (extracellular to periplasm)
   Sodium [extracellular space] <-> Sodium [periplasm]
   Genes: BCBOFKEN_04650
   Rhea 34963, 34964; MetaNetX MNXR101804

35. Ammonia transport via diffusion (extracellular to periplasm)
   Ammonium [extracellular space] <-> Ammonium [periplasm]
   Genes: BCBOFKEN_04650 (can also be spontaneous)
   Rhea 28747, 28748; MetaNetX MNXR101950

36. Nickel transport via diffusion (extracellular to periplasm)
   Nickel [extracellular space] <-> Nickel [periplasm]
   Genes: BCBOFKEN_04650
   Rhea 29831, 29832; MetaNetX MNXR101958

37. Nitrite transport via diffusion (extracellular to periplasm)
   Nitrite [extracellular space] <-> Nitrite [periplasm]
   Genes: BCBOFKEN_04650
   Rhea 28983, 28984; MetaNetX MNXR101912

38. Nitrate transport via diffusion (extracellular to periplasm)
   Nitrate [extracellular space] <-> Nitrate [periplasm]
   Genes: BCBOFKEN_04650
   Rhea 34923, 34924; MetaNetX MNXR101992

39. Oxygen transport via diffusion (extracellular to periplasm)
   O2 [extracellular space] <-> O2 [periplasm]
   Genes: none (spontaneous)
   MetaNetX MNXR102090

40. Phosphate transport via diffusion (extracellular to periplasm)
   Phosphate [extracellular space] <-> Phosphate [periplasm]
   Genes: BCBOFKEN_04650
   Rhea 32823, 32824; MetaNetX MNXR102871

41. Propionate transport via diffusion
   Propionate (n-C3:0) [extracellular space] <-> Propionate (n-C3:0) [periplasm]
   Genes: BCBOFKEN_04650
   MetaNetX MNXR103094

42. Pyruvate transport via diffusion (extracellular to periplasm)
   Pyruvate [extracellular space] <-> Pyruvate [periplasm]
   Genes: BCBOFKEN_04650
   MetaNetX MNXR103384

43. Sulfite transport via diffusion (extracellular to periplasm)
   Sulfite [extracellular space] <-> Sulfite [periplasm]
   Genes: BCBOFKEN_04650
   MetaNetX MNXR104460

44. Sulfate transport via diffusion (extracellular to periplasm)
   Sulfate [extracellular space] <-> Sulfate [periplasm]
   Genes: BCBOFKEN_04650 or BCBOFKEN_04806
   Rhea 34983, 34984; MetaNetX MNXR104469

45. Sulfoaceate transport via diffusion (extracellular to periplasm)
   Sulfoacetate [extracellular space] <-> Sulfoacetate [periplasm]
   Genes: BCBOFKEN_04650
   MetaNetX MNXR104646

46. Taurine transport via diffusion (extracellular to periplasm)
   Taurine [extracellular space] <-> Taurine [periplasm]
   Genes: BCBOFKEN_04650
   MetaNetX MNXR104733

47. Thiosulfate transport via diffusion (extracellular to periplasm)
   Thiosulfate [extracellular space] <-> Thiosulfate [periplasm]
   Genes: BCBOFKEN_04650
   Rhea 32807, 32808; MetaNetX MNXR104966

48. L-valine transport via diffusion (extracellular to periplasm)
   L-Valine [extracellular space] <-> L-Valine [periplasm]
   Genes: BCBOFKEN_04650
   Rhea 29703, 29704; MetaNetX MNXR105190

49. Zinc (Zn+2) transport via diffusion (extracellular to periplasm)
   Zinc [extracellular space] <-> Zinc [periplasm]
   Genes: BCBOFKEN_04650
   Rhea 29351, 29352; MetaNetX MNXR105280

Boundary reactions, extracellular space, both ways: Meso-2,6-Diaminoheptanedioate; D-Glycerate 2-phosphate; L-alanine-D-glutamate-meso-2,6-diaminoheptanedioate; 3-Phospho-D-glycerate; 4 Hydroxyphenylacetic acid C8H8O3; 4-Aminobutanoate; Acetoacetate; N-Acetyl-D-glucosamine; Cis-Aconitate; O-Acetyl-L-serine; Adenine; 2-Aminoethylphosphonate; 2-Oxoglutarate; D-Alanyl-D-alanine; L-Alanine; D-Allose; AMP; N-Acetyl-D-glucosamine(anhydrous)N-Acetylmuramic acid; L-Arabinose; Arsenite; Beta-Alanine; Choline; CMP; Hydrogen cyanide; DAMP; Decanoate (n-C10:0); DCMP; DGMP; DIMP C10H12N4O7P; D-Serine; DTMP; DUMP; D-Lactate; Formaldehyde; Sn-Glycero-3-phosphocholine; Sn-Glycero-3-phosphoethanolamine; Sn-Glycero-3-phospho-1-inositol; Glycerophosphoserine; D-Galactarate; D-Gluconate; D-Glucarate; L-Glutamine; Glycine betaine; Glycolate; Glycine; GMP; Guanosine; Hexanoate (n-C6:0); Isocitrate; IMP; L-alanine-L-glutamate; L-Lactate; D-Methionine; Octanoate (n-C8:0); Ornithine; Phenylacetaldehyde; Phenethylamine; Phosphoenolpyruvate; (R)-Pantothenate; Propanal; L-Prolinylglycine; L-Proline; Putrescine; D-Ribose; Salmochelin-SX; Selenate; Selenite; Sucrose; Thiocyanate; L-Threonine; Tetracycline; UMP; Urea; Xanthosine 5'-phosphate; Xanthosine.